One subsystem of Lactobacillus animalis strain P38 (Tjmoutinho/Lactobacillus), a genome-scale metabolic model of Ligilactobacillus animalis: 6 reactions and 1 gene.
The model file names no subsystems; reactions are grouped by the subsystem or pathway that their identifiers have in BiGG, VMH, KEGG or MetaCyc, so a group may be only a fragment of its pathway.

- 4-Coumaroyl-CoA + Pelargonin <=> CoA + Pelargonidin 3-O-beta-D-glucoside 5-O-(6-coumaroyl-beta-D-glucoside) in the cytosol. hydroxycinnamoyl-CoA:anthocyanidin 3,5-diglucoside 5-O-glucoside-6'''-O-hydroxycinnamoyltransferase (EC 2.3.1.153), encoded by 1605_._14_._peg_._1756.
- Caffeoyl-CoA + Cyanin <=> CoA + Cyanidin 3-glucoside 5-caffeoylglucoside in the cytosol. hydroxycinnamoyl-CoA:anthocyanidin 3,5-diglucoside 5-O-glucoside-6'''-O-hydroxycinnamoyltransferase (EC 2.3.1.153), encoded by 1605_._14_._peg_._1756.
- Caffeoyl-CoA + Delphin <=> CoA + Delphinidin 3-glucoside 5-caffoyl-glucoside in the cytosol. hydroxycinnamoyl-CoA:anthocyanidin 3,5-diglucoside 5-O-glucoside-6'''-O-hydroxycinnamoyltransferase (EC 2.3.1.153), encoded by 1605_._14_._peg_._1756.
- 4-Coumaroyl-CoA + Delphin <=> CoA + Delphinidin 3-O-beta-D-glucoside 5-O-(6-coumaroyl-beta-D-glucoside) in the cytosol. hydroxycinnamoyl-CoA:anthocyanidin 3,5-diglucoside 5-O-glucoside-6'''-O-hydroxycinnamoyltransferase (EC 2.3.1.153), encoded by 1605_._14_._peg_._1756.
- Caffeoyl-CoA + Pelargonin <=> CoA + Pelargonidin 3-glucoside 5-caffeoylglucoside in the cytosol. hydroxycinnamoyl-CoA:anthocyanidin 3,5-diglucoside 5-O-glucoside-6'''-O-hydroxycinnamoyltransferase (EC 2.3.1.153), encoded by 1605_._14_._peg_._1756.
- 4-Coumaroyl-CoA + Cyanin <=> CoA + Cyanidin 3-O-beta-D-glucoside 5-O-(6-coumaroyl-beta-D-glucoside) in the cytosol. hydroxycinnamoyl-CoA:anthocyanidin 3,5-diglucoside 5-O-glucoside-6'''-O-hydroxycinnamoyltransferase (EC 2.3.1.153), encoded by 1605_._14_._peg_._1756.

Subsystem: Anthocyanin biosynthesis